Base excision repair - Chlamydia trachomatis E/SotonE4
KEGG pathway ctre03410
Organism: Chlamydia trachomatis E/SotonE4 (Prokaryotes > Bacteria > Chlamydiota > Chlamydia)
Genes are placed on KEGG's reference pathway by orthology. The organism may not use every step.
Class: Genetic Information Processing > Replication and repair

[Genes]
- SOTONE4_00740: endonuclease III [K10773; EC 3.2.2.-, 4.2.99.18]
- SOTONE4_00642: uracil-DNA glycosylase [K03648; EC 3.2.2.27]
- SOTONE4_00109: adenine DNA glycosylase [K03575; EC 3.2.2.31]
- SOTONE4_00660: endonuclease IV [K01151; EC 3.1.21.2]
- SOTONE4_00472: ssDNA exonuclease RecJ [K07462; EC 3.1.-.-]
- SOTONE4_00150: NAD-dependent DNA ligase LigA [K01972; EC 6.5.1.2]
